A KEGG organism pathway
Organism: Bacillus cereus 03BB102 (Prokaryotes > Bacteria > Bacilli > Bacillus)
Derived from the reference map by orthology, which does not show that the pathway is active here.

[Reactions]
  UDP-N-acetyl-alpha-D-glucosamine => UDP-N-acetyl-3-(1-carboxyvinyl)-D-glucosamine. Phosphoenolpyruvate + UDP-N-acetyl-alpha-D-glucosamine <=> UDP-N-acetyl-3-(1-carboxyvinyl)-D-glucosamine + Orthophosphate (R00660, EC 2.5.1.7). Catalysed by UDP-N-acetylglucosamine 1-carboxyvinyltransferase: murA2 (BCA_5483), murA1 (BCA_5432).
  UDP-N-acetyl-3-(1-carboxyvinyl)-D-glucosamine => UDP-N-acetylmuramate. UDP-N-acetylmuramate + NAD+ <=> UDP-N-acetyl-3-(1-carboxyvinyl)-D-glucosamine + NADH + H+ (R03191, EC 1.3.1.98). Catalysed by UDP-N-acetylmuramate dehydrogenase: murB2 (BCA_5217), murB1 (BCA_4013).
  UDP-N-acetylmuramate => UDP-N-acetylmuramoyl-L-alanine. ATP + UDP-N-acetylmuramate + L-Alanine <=> ADP + Orthophosphate + UDP-N-acetylmuramoyl-L-alanine (R03193, EC 6.3.2.8). Catalysed by UDP-N-acetylmuramate--alanine ligase: murC (BCA_4810).
  UDP-N-acetylmuramoyl-L-alanine => UDP-N-acetylmuramoyl-L-alanyl-D-glutamate. ATP + UDP-N-acetylmuramoyl-L-alanine + D-Glutamate <=> ADP + Orthophosphate + UDP-N-acetylmuramoyl-L-alanyl-D-glutamate (R02783, EC 6.3.2.9). Catalysed by UDP-N-acetylmuramoylalanine--D-glutamate ligase: murD (BCA_4016).
  UDP-N-acetylmuramoyl-L-alanyl-gamma-D-glutamyl-L-lysine + D-Alanyl-D-alanine => UDPMurNAc(oyl-L-Ala-D-gamma-Glu-L-Lys-D-Ala-D-Ala). ATP + UDP-N-acetylmuramoyl-L-alanyl-gamma-D-glutamyl-L-lysine + D-Alanyl-D-alanine <=> ADP + Orthophosphate + UDPMurNAc(oyl-L-Ala-D-gamma-Glu-L-Lys-D-Ala-D-Ala) (R04573, EC 6.3.2.10). Catalysed by UDP-N-acetylmuramoyl-tripeptide--D-alanyl-D-alanine ligase: murF (BCA_0283), BCA_2270.
  UDPMurNAc(oyl-L-Ala-D-gamma-Glu-L-Lys-D-Ala-D-Ala) + di-trans,poly-cis-Undecaprenyl phosphate => MurAc(oyl-L-Ala-D-gamma-Glu-L-Lys-D-Ala-D-Ala)-diphospho-undecaprenol. UDPMurNAc(oyl-L-Ala-D-gamma-Glu-L-Lys-D-Ala-D-Ala) + di-trans,poly-cis-Undecaprenyl phosphate <=> UMP + MurAc(oyl-L-Ala-D-gamma-Glu-L-Lys-D-Ala-D-Ala)-diphospho-undecaprenol (R05629, EC 2.7.8.13). Catalysed by phospho-N-acetylmuramoyl-pentapeptide-transferase: mraY (BCA_4017).
  MurAc(oyl-L-Ala-D-gamma-Glu-L-Lys-D-Ala-D-Ala)-diphospho-undecaprenol => Undecaprenyl-diphospho-N-acetylmuramoyl-(N-acetylglucosamine)-L-alanyl-gamma-D-glutamyl-L-lysyl-D-alanyl-D-alanine. MurAc(oyl-L-Ala-D-gamma-Glu-L-Lys-D-Ala-D-Ala)-diphospho-undecaprenol + UDP-N-acetyl-alpha-D-glucosamine <=> Undecaprenyl-diphospho-N-acetylmuramoyl-(N-acetylglucosamine)-L-alanyl-gamma-D-glutamyl-L-lysyl-D-alanyl-D-alanine + UDP (R05662, EC 2.4.1.227). Catalysed by UDP-N-acetylglucosamine--N-acetylmuramyl-(pentapeptide) pyrophosphoryl-undecaprenol N-acetylglucosamine transferase: murG2 (BCA_4362), murG1 (BCA_4014), murG (BCA_3845).
  UDP-N-acetylmuramoyl-L-alanyl-D-glutamate => UDP-N-acetylmuramoyl-L-alanyl-gamma-D-glutamyl-meso-2,6-diaminopimelate. ATP + UDP-N-acetylmuramoyl-L-alanyl-D-glutamate + meso-2,6-Diaminoheptanedioate <=> ADP + Orthophosphate + UDP-N-acetylmuramoyl-L-alanyl-gamma-D-glutamyl-meso-2,6-diaminopimelate (R02788, EC 6.3.2.13). Catalysed by UDP-N-acetylmuramoyl-L-alanyl-D-glutamate--2,6-diaminopimelate ligase: murE (BCA_4018).
  UDP-N-acetylmuramoyl-L-alanyl-gamma-D-glutamyl-meso-2,6-diaminopimelate + D-Alanyl-D-alanine => UDP-N-acetylmuramoyl-L-alanyl-D-glutamyl-6-carboxy-L-lysyl-D-alanyl-D-alanine. ATP + UDP-N-acetylmuramoyl-L-alanyl-gamma-D-glutamyl-meso-2,6-diaminopimelate + D-Alanyl-D-alanine <=> ADP + Orthophosphate + UDP-N-acetylmuramoyl-L-alanyl-D-glutamyl-6-carboxy-L-lysyl-D-alanyl-D-alanine (R04617, EC 6.3.2.10). Catalysed by UDP-N-acetylmuramoyl-tripeptide--D-alanyl-D-alanine ligase: murF, BCA_2270.
  UDP-N-acetylmuramoyl-L-alanyl-D-glutamyl-6-carboxy-L-lysyl-D-alanyl-D-alanine + di-trans,poly-cis-Undecaprenyl phosphate => Undecaprenyl-diphospho-N-acetylmuramoyl-L-alanyl-D-glutamyl-meso-2,6-diaminopimeloyl-D-alanyl-D-alanine. UDP-N-acetylmuramoyl-L-alanyl-D-glutamyl-6-carboxy-L-lysyl-D-alanyl-D-alanine + di-trans,poly-cis-Undecaprenyl phosphate <=> UMP + Undecaprenyl-diphospho-N-acetylmuramoyl-L-alanyl-D-glutamyl-meso-2,6-diaminopimeloyl-D-alanyl-D-alanine (R05630, EC 2.7.8.13). Catalysed by phospho-N-acetylmuramoyl-pentapeptide-transferase: mraY.
  Undecaprenyl-diphospho-N-acetylmuramoyl-L-alanyl-D-glutamyl-meso-2,6-diaminopimeloyl-D-alanyl-D-alanine => Undecaprenyl-diphospho-N-acetylmuramoyl-(N-acetylglucosamine)-L-alanyl-D-glutamyl-meso-2,6-diaminopimeloyl-D-alanyl-D-alanine. Undecaprenyl-diphospho-N-acetylmuramoyl-L-alanyl-D-glutamyl-meso-2,6-diaminopimeloyl-D-alanyl-D-alanine + UDP-N-acetyl-alpha-D-glucosamine <=> Undecaprenyl-diphospho-N-acetylmuramoyl-(N-acetylglucosamine)-L-alanyl-D-glutamyl-meso-2,6-diaminopimeloyl-D-alanyl-D-alanine + UDP (R05032, EC 2.4.1.227). Catalysed by UDP-N-acetylglucosamine--N-acetylmuramyl-(pentapeptide) pyrophosphoryl-undecaprenol N-acetylglucosamine transferase: murG2, murG1, murG.
  UDP-N-acetyl-3-(1-carboxyvinyl)-D-glucosamine => UDP-N-acetylmuramate. UDP-N-acetylmuramate + NADP+ <=> UDP-N-acetyl-3-(1-carboxyvinyl)-D-glucosamine + NADPH + H+ (R03192, EC 1.3.1.98). Catalysed by UDP-N-acetylmuramate dehydrogenase: murB2, murB1.
  D-Alanine <=> D-Alanyl-D-alanine. ATP + 2 D-Alanine <=> ADP + Orthophosphate + D-Alanyl-D-alanine (R01150, EC 6.3.2.4). Catalysed by D-alanine-D-alanine ligase: BCA_0282, ddlB (BCA_2700).
  di-trans,poly-cis-Undecaprenol => di-trans,poly-cis-Undecaprenyl phosphate. ATP + di-trans,poly-cis-Undecaprenol <=> ADP + di-trans,poly-cis-Undecaprenyl phosphate (R05626, EC 2.7.1.66). Catalysed by undecaprenol kinase: dgkA (BCA_4413).
  trans,trans-Farnesyl diphosphate => di-trans,poly-cis-Undecaprenyl diphosphate. trans,trans-Farnesyl diphosphate + 8 Isopentenyl diphosphate <=> di-trans,poly-cis-Undecaprenyl diphosphate + 8 Diphosphate (R06447, EC 2.5.1.31). Catalysed by undecaprenyl diphosphate synthase: uppS (BCA_3922).
  di-trans,poly-cis-Undecaprenyl diphosphate => di-trans,poly-cis-Undecaprenyl phosphate. di-trans,poly-cis-Undecaprenyl diphosphate + H2O <=> di-trans,poly-cis-Undecaprenyl phosphate + Orthophosphate (R05627, EC 3.6.1.27). Catalysed by undecaprenyl-diphosphatase: uppP (BCA_0345), bacA2 (BCA_1438), BCA_2793, BCA_0719; undecaprenyl-diphosphatase: BCA_4884, BCA_2739, BCA_2809.

[Other genes on the map]
  BCA_2413: penicillin-binding protein 1A [K05366; EC 2.4.99.28, 3.4.16.4]
  BCA_1608: penicillin-binding protein [K05366; EC 2.4.99.28, 3.4.16.4]
  BCA_1512: penicillin-binding protein [K12555; EC 2.4.99.28, 3.4.16.4]
  pbpF (BCA_1117): penicillin-binding protein 1 [K12555; EC 2.4.99.28, 3.4.16.4]
  BCA_5525: penicillin-binding protein [K21464; EC 2.4.99.28, 3.4.16.4]
  BCA_4020: penicillin-binding protein [K08724]
  BCA_4019: sporulation specific penicillin-binding protein [K08384]
  BCA_4384: penicillin-binding protein [K21465]
  BCA_2590: penicillin-binding protein [K21465]
  BCA_3150: penicillin-binding protein [K21465]
  BCA_2727: penicillin-binding protein [K21465]
  dacA (BCA_0015): serine-type D-Ala-D-Ala carboxypeptidase DacA [K07258; EC 3.4.16.4]
  dacF (BCA_4188): serine-type D-Ala-D-Ala carboxypeptidase DacF [K07258; EC 3.4.16.4]
  BCA_2584: D-alanyl-D-alanine carboxypeptidase DacA [K07258; EC 3.4.16.4]
  BCA_1527: serine-type D-Ala-D-Ala carboxypeptidase [K07258; EC 3.4.16.4]
  BCA_5541: putative D-alanyl-D-alanine carboxypeptidase [K07258; EC 3.4.16.4]
  BCA_2644: serine-type D-Ala-D-Ala carboxypeptidase [K07258; EC 3.4.16.4]
  BCA_2016: beta-lactamase [K07258; EC 3.4.16.4]
  BCA_1328: serine-type D-Ala-D-Ala carboxypeptidase [K07258; EC 3.4.16.4]
  BCA_5156: serine-type D-Ala-D-Ala carboxypeptidase [K07258; EC 3.4.16.4]
  BCA_4984: serine-type D-Ala-D-Ala carboxypeptidase [K07260; EC 3.4.17.14]
  BCA_4620: serine-type D-Ala-D-Ala carboxypeptidase [K07260; EC 3.4.17.14]
  BCA_2612: serine-type D-Ala-D-Ala carboxypeptidase [K07260; EC 3.4.17.14]
  BCA_2140: serine-type D-Ala-D-Ala carboxypeptidase [K07260; EC 3.4.17.14]

[Compounds on the reference map, across all species]
UDP-N-acetyl-alpha-D-glucosamine; D-Alanine; trans,trans-Farnesyl diphosphate; UDP-N-acetylmuramoyl-L-alanyl-D-glutamate; D-Alanyl-D-alanine; UDP-N-acetylmuramate; UDP-N-acetylmuramoyl-L-alanine; di-trans,poly-cis-Undecaprenyl diphosphate; UDP-N-acetyl-3-(1-carboxyvinyl)-D-glucosamine; UDPMurNAc(oyl-L-Ala-D-gamma-Glu-L-Lys-D-Ala-D-Ala); MurAc(oyl-L-Ala-D-gamma-Glu-L-Lys-D-Ala-D-Ala)-diphospho-undecaprenol; UDP-N-acetylmuramoyl-L-alanyl-gamma-D-glutamyl-meso-2,6-diaminopimelate; UDP-N-acetylmuramoyl-L-alanyl-D-glutamyl-6-carboxy-L-lysyl-D-alanyl-D-alanine; UDP-N-acetylmuramoyl-L-alanyl-gamma-D-glutamyl-L-lysine; Undecaprenyl-diphospho-N-acetylmuramoyl-(N-acetylglucosamine)-L-alanyl-gamma-D-glutamyl-L-lysyl-D-alanyl-D-alanine; Undecaprenyl-diphospho-N-acetylmuramoyl-(N-acetylglucosamine)-L-alanyl-D-isoglutaminyl-L-lysyl-D-alanyl-D-alanine; Undecaprenyl-diphospho-N-acetylmuramoyl-(N-acetylglucosamine)-L-alanyl-D-isoglutaminyl-L-lysyl-(glycyl)5-D-alanyl-D-alanine; Crosslinked peptidoglycan; Undecaprenyl-diphospho-N-acetylmuramoyl-L-alanyl-D-glutamyl-meso-2,6-diaminopimeloyl-D-alanyl-D-alanine; Undecaprenyl-diphospho-N-acetylmuramoyl-(N-acetylglucosamine)-L-alanyl-D-glutamyl-meso-2,6-diaminopimeloyl-D-alanyl-D-alanine; Undecaprenyl-diphospho-N-acetylmuramoyl-(N-acetylglucosamine)-L-alanyl-D-isoglutaminyl-L-lysyl-(glycyl)-D-alanyl-D-alanine; Undecaprenyl-diphospho-N-acetylmuramoyl-(N-acetylglucosamine)-L-alanyl-D-isoglutaminyl-L-lysyl-(glycyl)3-D-alanyl-D-alanine; Undecaprenyl-diphospho-N-acetylmuramoyl-(N-acetylglucosamine)-L-alanyl-gamma-D-glutamyl-L-lysyl-(L-alanyl-L-alanyl)-D-alanyl-D-alanine; Undecaprenyl-diphospho-N-acetylmuramoyl-(N-acetylglucosamine)-L-alanyl-gamma-D-glutamyl-L-lysyl-(L-alanyl)-D-alanyl-D-alanine; di-trans,poly-cis-Undecaprenyl phosphate; di-trans,poly-cis-Undecaprenol; UDP-N-acetyl-alpha-D-muramoyl-L-alanyl-L-glutamate

This pathway is Peptidoglycan biosynthesis - Bacillus cereus 03BB102.
KEGG pathway bcx00550
Class: Metabolism > Glycan biosynthesis and metabolism

Peptidoglycan is a macromolecule made of long aminosugar strands cross-linked by short peptides. It forms the cell wall in bacteria surrounding the cytoplasmic membrane. The glycan strands are typically comprised of repeating N-acetylglucosamine (GlcNAc) and N-acetylmuramic acid (MurNAc) disaccharides. Each MurNAc is linked to a peptide of three to five amino acid residues. Disaccharide subunits are first assembled on the cytoplasmic side of the bacterial membrane on a polyisoprenoid anchor (lipid I and II). Polymerization of disaccharide subunits by transglycosylases and cross-linking of glycan strands by transpeptidases occur on the other side of the membrane. Bacterial cell wall biosynthesis inhibitors form a major class of antibiotics.

[Related pathways]
  D-Amino acid metabolism; Amino sugar and nucleotide sugar metabolism; Terpenoid backbone biosynthesis
